One subsystem of 2702.511 (emmamglass/bacterialvaginosis_interactions), a genome-scale metabolic model of Gardnerella vaginalis: 3 reactions and 4 genes.
The model file names no subsystems; reactions are grouped by the subsystem or pathway that their identifiers have in BiGG, VMH, KEGG or MetaCyc, so a group may be only a fragment of its pathway.
The model names genes by KEGG entries, such as apv:Apar_0129. These are probably homologs, not this organism's own genes.

- D-fructose-6-phosphate + Glyceraldehyde3-phosphate <=> D-Erythrose4-phosphate + D-Xylulose5-phosphate in the cytosol. Transketolase, Putative (EC 2.2.1.1), encoded by apv:Apar_0129 or gva:HMPREF0424_0902.
- Glycerone-phosphate + D-Erythrose4-phosphate <=> Sedoheptulose 1,7-bisphosphate in the cytosol. Sedoheptulose 1,7-Bisphosphate D-Glyceraldehyde-3-Phosphate-Lyase (EC 4.1.2.-, 4.1.2.13), encoded by gvg:HMPREF0421_20056.
- 6-O-phosphonato-beta-D-fructofuranose + Phosphate => H2O + Acetylphosphate + D-Erythrose4-phosphate in the cytosol. D-fructose-6-phosphate D-erythrose-4-phosphate-lyase (adding phosphate, acetyl-phosphate-forming) (EC 4.1.2.22), encoded by gvg:HMPREF0421_20576.

Genes: apv:Apar_0129, gva:HMPREF0424_0902, gvg:HMPREF0421_20056, gvg:HMPREF0421_20576

Subsystem: Carbon fixation in photosynthetic organisms